HOT1A3_2OrMore_gapfill_model_SEED_model (wosnat/HOT1A3-model): Sulfur metabolism
Organism: an organism or community that the file does not name
4 reactions and 8 genes.
The model file names no subsystems; reactions are grouped by the subsystem or pathway that their identifiers have in BiGG, VMH, KEGG or MetaCyc, so a group may be only a fragment of its pathway.

reaction | equation | compartment | EC | gene rule | PMID
rxn00623_c0: hydrogen-sulfide:NADP+ oxidoreductase | 3 H2O + 3 NADP + H2S <-> 3 NADPH + 3 H+ + Sulfite | cytosol_0 | 1.8.1.2, 1.8.2.2 | ACZ81_RS16290 or ACZ81_RS16285 or ACZ81_RS17900 | -
rxn01416_c0: thiosulfate:cyanide sulfurtranserase | HCN + H2S2O3 <-> H+ + Sulfite + Thiocyanate | cytosol_0 | 2.8.1.1 | ACZ81_RS10460 or ACZ81_RS00320 | -
rxn00360_c0: 3 Phospho 5 adenylyl sulfate 3 phosphohydrolase | H2O + 3-phosphoadenylylsulfate -> Phosphate + APS | cytosol_0 | 3.1.3.7 | ACZ81_RS06085 or ACZ81_RS19370 | -
rxn05239_c0: adenosine 3 5 bisphosphate sulfite oxidized thioredoxin oxidoreductase 3 phosphoadenosine 5 phosphosulfate forming | 3-phosphoadenylylsulfate + trdrd -> Adenosine 3-5-bisphosphate + H+ + Sulfite + trdox | cytosol_0 | 1.8.4.8 | ACZ81_RS16280 | -

Genes: ACZ81_RS16290, ACZ81_RS16285, ACZ81_RS17900, ACZ81_RS10460, ACZ81_RS00320, ACZ81_RS06085, ACZ81_RS19370, ACZ81_RS16280